One subsystem of AGORA2 Clostridium pasteurianum DSM 525 ATCC 6013, a genome-scale metabolic model of Clostridium pasteurianum DSM 525 ATCC 6013, version 2.01: 12 reactions and 8 genes.

- dCMP + H2O + H+ ⇌ dUMP + Ammonium in the cytosol. DCMP Deaminase (EC 3.5.4.12), encoded by F502_RS11910.
- dUMP + H2O → Deoxyuridine + phosphate in the cytosol. 5-Nucleotidase (dUMP) (EC 3.1.3.5, 3.1.3.89), encoded by F502_RS15185.
- Deoxycytidine + H2O + H+ → Deoxyuridine + Ammonium in the cytosol. Deoxycytidine Deaminase (EC 3.5.4.5), encoded by F502_RS19415 or F502_RS03275.
- 5,6-dihydrouracil + H2O → N-carbamoyl-beta-alaninate + H+ in the cytosol. Dihydropyrimidinase (5, 6-Dihydrouracil) (EC 3.5.2.2), encoded by F502_RS08920.
- N-carbamoyl-beta-alaninate + H2O + 2 H+ → beta-alanine + CO2 + Ammonium in the cytosol. B-Ureidopropionase (EC 3.5.1.6), encoded by F502_RS08930.
- 5,6-dihydrothymine + H2O → 3-Ureidoisobutyrate + H+ in the cytosol. Dihydropyrimidinase (Dihydrothymine) (EC 3.5.2.2), encoded by F502_RS08920.
- 3-Ureidoisobutyrate + H2O + 2 H+ → D-3-Amino-isobutanoate + CO2 + Ammonium in the cytosol. Beta-Ureidopropionase (D-3-Amino-Isobutanoate Forming), encoded by F502_RS08930.
- 5,6-dihydrothymine + NADP+ ⇌ H+ + NADPH + Thymine in the cytosol. Dihydrothymin Dehydrogenase (NADP) (EC 1.3.1.2), encoded by F502_RS08910.
- 5,6-dihydrouracil + NADP+ → H+ + NADPH + uracil in the cytosol. dihydrouracil dehydrogenase (NADP) irreversible, encoded by F502_RS08910.
- phosphate + Uridine ⇌ alpha-D-Ribose 1-phosphate + uracil in the cytosol. Pyrimidine-Nucleoside Phosphorylase (Uracil) (EC 2.4.2.2, 2.4.2.3), encoded by F502_RS08515.
- cytosine + alpha-D-Ribose 1-phosphate ⇌ Cytidine + phosphate in the cytosol. pyrimidine nucleoside phosphorylase cytosine (EC 2.4.2.2), encoded by F502_RS08515.
- Cytidine + H2O + H+ → Ammonium + Uridine in the cytosol. Cytidine Deaminase (EC 3.5.4.5), encoded by F502_RS03275 or F502_RS19415.

Subsystem: Pyrimidine catabolism